Paracoccus_MinimalMedia_exchanges (Riemer1818/cattlelyst_models_2021): One carbon pool by folate
Organism: Paracoccus denitrificans
11 reactions and 13 genes.
The model file names no subsystems; reactions are grouped by the subsystem or pathway that their identifiers have in BiGG, VMH, KEGG or MetaCyc, so a group may be only a fragment of its pathway.

1. 5-methyltetrahydrofolate:NADP+ oxidoreductase (rxn00910_c0), EC 1.5.1.20
   NADP + 5-Methyltetrahydrofolate <-> NADPH + H+ + 5-10-Methylenetetrahydrofolate  (cytosol_0)
   Genes: fig|266.10.peg.5099

2. 5,10-methylenetetrahydrofolate:NADP+ oxidoreductase (rxn00907_c0), EC 1.5.1.5
   NADP + 5-10-Methylenetetrahydrofolate <-> NADPH + 5-10-Methenyltetrahydrofolate  (cytosol_0)
   Genes: (fig|266.10.peg.3275 or fig|266.10.peg.102 or fig|266.10.peg.4615 or fig|266.10.peg.2264) and (fig|266.10.peg.102 or fig|266.10.peg.3275 or fig|266.10.peg.2264 or fig|266.10.peg.4615)

3. 5,10-Methenyltetrahydrofolate 5-hydrolase(decyclizing) (rxn01211_c0), EC 3.5.4.9
   H2O + 5-10-Methenyltetrahydrofolate <-> H+ + 10-Formyltetrahydrofolate  (cytosol_0)
   Genes: fig|266.10.peg.3893 or fig|266.10.peg.3169 or ((fig|266.10.peg.102 or fig|266.10.peg.3275 or fig|266.10.peg.2264 or fig|266.10.peg.4615) and (fig|266.10.peg.2264 or fig|266.10.peg.4615 or fig|266.10.peg.102 or fig|266.10.peg.3275))

4. Formate:tetrahydrofolate ligase (ADP-forming) (rxn00690_c0), EC 6.3.4.3
   ATP + Formate + Tetrahydrofolate <-> ADP + Phosphate + 10-Formyltetrahydrofolate  (cytosol_0)
   Genes: fig|266.10.peg.3893 or fig|266.10.peg.3169

5. rxn03005 (rxn03005_c0), EC 2.1.2.2
   2 H+ + Tetrahydrofolate + N-Formyl-GAR <-> H2O + 5-10-Methenyltetrahydrofolate + GAR  (cytosol_0)
   Genes: fig|266.10.peg.1998

6. S Aminomethyldihydrolipoylprotein 6S tetrahydrofolate aminomethyltransferase ammonia forming (rxn01652_c0), EC 2.1.2.10
   H2O + 5-10-Methenyltetrahydrofolate <-> H+ + 5-Formyltetrahydrofolate  (cytosol_0)
   Genes: fig|266.10.peg.1998

7. 5-Formyltetrahydrofolate:L-glutamate N-formiminotransferase (rxn02283_c0), EC 2.1.2.5
   L-Glutamate + 5-Formyltetrahydrofolate <-> H+ + Tetrahydrofolate + N-Formyl-L-glutamate  (cytosol_0)
   Genes: fig|266.10.peg.4188

8. 5,6,7,8-Tetrahydrofolate:NADP+ oxidoreductase (rxn00686_c0), EC 1.5.1.3
   NADP + Tetrahydrofolate <-> NADPH + H+ + Dihydrofolate  (cytosol_0)
   Genes: fig|266.10.peg.5090 or fig|266.10.peg.2171

9. Dihydrofolate:NADP+ oxidoreductase (rxn01602_c0), EC 1.5.1.3
   NADP + Dihydrofolate <-> NADPH + H+ + Folate  (cytosol_0)
   Genes: fig|266.10.peg.5090 or fig|266.10.peg.2171

10. 5-Formyltetrahydrofolate cyclo-ligase (ADP-forming) (rxn01653_c0), EC 6.3.3.2
   ATP + 5-Formyltetrahydrofolate -> ADP + Phosphate + 5-10-Methenyltetrahydrofolate  (cytosol_0)
   Genes: fig|266.10.peg.1855 or fig|266.10.peg.4728

11. 5-methyltetrahydrofolate:NAD+ oxidoreductase (rxn04954_c0), EC 1.5.1.20
   NAD + 5-Methyltetrahydrofolate <-> NADH + H+ + 5-10-Methylenetetrahydrofolate  (cytosol_0)
   Genes: fig|266.10.peg.5099

Genes: fig|266.10.peg.5099, fig|266.10.peg.3275, fig|266.10.peg.102, fig|266.10.peg.4615, fig|266.10.peg.2264, fig|266.10.peg.4188, fig|266.10.peg.3893, fig|266.10.peg.3169, fig|266.10.peg.1855, fig|266.10.peg.4728, fig|266.10.peg.1998, fig|266.10.peg.5090, fig|266.10.peg.2171